Exchange and demand reactions in Bartonella henselae
Subsystem of 38323.36 (emmamglass/Bacterial_Pathogens_GENRE_Database), a genome-scale metabolic model of Bartonella henselae. It holds 43 reactions.

Boundary reactions, extracellular, both ways: K+; hexacosanoate; Mn2+; Urocanate; Homocystine; Phosphatidylethanolamine; Ca2+; gly-L-asn; Fe2+; Sulfite; Co3+; Dethiobiotin; TPP; Mg; Squalene 2,3-oxide; Na+; Episterol; H+; mql7; L-Alanine; L-Arginine; L-Asparagine; L-Aspartate; L-Cysteine; L-Glutamine; L-Glutamate; Glycine; L-Histidine; L-Isoleucine; L-Leucine; L-Lysine; L-Methionine; L-Phenylalanine; L-Proline; L-Serine; L-Threonine; L-Tryptophan; L-Tyrosine; L-Valine; D-Glucose; Co2+; Cl-.
Boundary reactions, cytosol, leaves the system: Biomass.